AGORA2 Escherichia coli KTE129: CoA synthesis
Organism: Escherichia coli KTE129
13 reactions and 11 genes.

- ATP + pantetheine <=> ADP + H+ + Pantetheine 4-phosphate in the cytosol. ATP:Pantothenate 4-Phosphotransferase (EC 2.7.1.33), encoded by 1169384.3.4380_7.peg.
- ATP + H+ + Pantetheine 4-phosphate => Dephospho-CoA + Diphosphate in the cytosol. Phosphopantetheine Adenylyltransferase (Ec 2.7.7.3), encoded by 1169384.3.3956_15.peg.
- ATP + Dephospho-CoA => ADP + CoA + H+ in the cytosol. Dephospho Coenzyme A Kinase (EC 2.7.1.24), encoded by 1169384.3.5011_12.peg.
- 2-Dehydropantoate <=> 3-methyl-2-oxobutanoate + formaldehyde in the cytosol. 2 dehydropantoate formaldehyde lyase 3 methyl 2 oxobutanoate forming, encoded by WIS_RS03455.
- 3-methyl-2-oxobutanoate + H2O + 5,10-Methylenetetrahydrofolate => 2-Dehydropantoate + 5,6,7,8-Tetrahydrofolate in the cytosol. 3-methyl-2-oxobutanoate hydroxymethyltransferase (EC 2.1.2.11), encoded by 1169384.3.29.peg.
- 2-Dehydropantoate + H+ + NADPH => NADP+ + (R)-Pantoate in the cytosol. 2-dehydropantoate 2-reductase (EC 1.1.1.169), encoded by 1169384.3.468.peg.
- beta-alanine + ATP + (R)-Pantoate => AMP + H+ + (R)-Pantothenate + Diphosphate in the cytosol. pantothenate synthase (EC 6.3.2.1), encoded by 1169384.3.28.peg.
- ATP + (R)-Pantothenate => D-4-Phosphopantothenate + ADP + H+ in the cytosol. Pantothenate Kinase (EC 2.7.1.33), encoded by 1169384.3.4380_7.peg.
- D-4-Phosphopantothenate + ATP + L-cysteine => N-((R)-4-Phosphopantothenoyl)-L-cysteine + AMP + H+ + Diphosphate in the cytosol. Phosphopantothenate-Cysteine Ligase (EC 6.3.2.-, 6.3.2.5), encoded by WIS_RS05665.
- N-((R)-4-Phosphopantothenoyl)-L-cysteine + H+ => CO2 + Pantetheine 4-phosphate in the cytosol. Phosphopantothenoylcysteine Decarboxylase (EC 4.1.1.36), encoded by 1169384.3.3961.peg.
- D-4-Phosphopantothenate + CTP + L-cysteine => N-((R)-4-Phosphopantothenoyl)-L-cysteine + CMP + H+ + Diphosphate in the cytosol. (R)-4-Phosphopantothenate:L-Cysteine Ligase Ec:6.3.2.5, encoded by 1169384.3.3961.peg.
- apoprotein + CoA => acyl carrier protein + H+ + adenosine 3,5-bismonophosphate(4-) in the cytosol. acyl-carrier protein synthase (EC 2.7.8.7), encoded by WIS_RS11160.
- acyl carrier protein + H2O => apoprotein + H+ + Pantetheine 4-phosphate in the cytosol. [acyl-carrier-protein] phosphodiesterase (EC 3.1.4.14), encoded by WIS_RS22345.